A KEGG organism pathway
Organism: Verrucosispora sp. TAA-831 (Prokaryotes > Bacteria > Actinomycetota > Micromonospora)
Projected from a reference pathway through KEGG orthologs, so not all of it need apply to this organism.
Only part of this genome's gene assignments is listed here. (part 1 of 4)

Reaction sequence 1 (genes listed for only part of it)
1. Pyruvate <=> (S)-2-Acetolactate. (S)-2-Acetolactate + CO2 <=> 2 Pyruvate (R00226, EC 2.2.1.6). Catalysed by acetolactate synthase I/III small subunit: ilvN (ACQVFL_06640).
2. (S)-2-Acetolactate <=> 3-Hydroxy-3-methyl-2-oxobutanoic acid (R05071, EC 1.1.1.86). Catalysed by ketol-acid reductoisomerase: ilvC (ACQVFL_06645).
3. 3-Hydroxy-3-methyl-2-oxobutanoic acid => (R)-2,3-Dihydroxy-3-methylbutanoate. (R)-2,3-Dihydroxy-3-methylbutanoate + NADP+ <=> 3-Hydroxy-3-methyl-2-oxobutanoic acid + NADPH + H+ (R04440, EC 1.1.1.86). Catalysed by ketol-acid reductoisomerase: ilvC.
* Alternative to steps 2-3: (S)-2-Acetolactate => (R)-2,3-Dihydroxy-3-methylbutanoate. (R)-2,3-Dihydroxy-3-methylbutanoate + NADP+ <=> (S)-2-Acetolactate + NADPH + H+ (R04439, EC 1.1.1.86). Catalysed by ketol-acid reductoisomerase: ilvC.
4. (R)-2,3-Dihydroxy-3-methylbutanoate <=> 3-Methyl-2-oxobutanoic acid. (R)-2,3-Dihydroxy-3-methylbutanoate <=> 3-Methyl-2-oxobutanoic acid + H2O (R04441, EC 4.2.1.9). Catalysed by dihydroxy-acid dehydratase: ilvD (ACQVFL_06625).
5. 3-Methyl-2-oxobutanoic acid <=> L-Valine. Reaction R01214.
6. New starting compound: 2-Oxobutanoate <=> (S)-2-Aceto-2-hydroxybutanoate. Pyruvate + 2-Oxobutanoate <=> (S)-2-Aceto-2-hydroxybutanoate + CO2 (R08648, EC 2.2.1.6). Catalysed by acetolactate synthase I/III small subunit: ilvN.
7. (S)-2-Aceto-2-hydroxybutanoate <=> (R)-3-Hydroxy-3-methyl-2-oxopentanoate (R05069, EC 1.1.1.86). Catalysed by ketol-acid reductoisomerase: ilvC.
8. (R)-3-Hydroxy-3-methyl-2-oxopentanoate => (R)-2,3-Dihydroxy-3-methylpentanoate. (R)-2,3-Dihydroxy-3-methylpentanoate + NADP+ <=> (R)-3-Hydroxy-3-methyl-2-oxopentanoate + NADPH + H+ (R05068, EC 1.1.1.86). Catalysed by ketol-acid reductoisomerase: ilvC.
9. (R)-2,3-Dihydroxy-3-methylpentanoate <=> (S)-3-Methyl-2-oxopentanoic acid. (R)-2,3-Dihydroxy-3-methylpentanoate <=> (S)-3-Methyl-2-oxopentanoic acid + H2O (R05070, EC 4.2.1.9). Catalysed by dihydroxy-acid dehydratase: ilvD.
10. (S)-3-Methyl-2-oxopentanoic acid <=> L-Isoleucine. Reaction R02199.

Reaction sequence 2 (genes listed for only part of it)
1. 5-Phospho-alpha-D-ribose 1-diphosphate + L-Glutamine <=> 5-Phosphoribosylamine. 5-Phosphoribosylamine + Diphosphate + L-Glutamate <=> L-Glutamine + 5-Phospho-alpha-D-ribose 1-diphosphate + H2O (R01072, EC 2.4.2.14). Catalysed by amidophosphoribosyltransferase: purF (ACQVFL_31230).
2. 5-Phosphoribosylamine <=> 5'-Phosphoribosylglycinamide. ATP + 5-Phosphoribosylamine + Glycine <=> ADP + Orthophosphate + 5'-Phosphoribosylglycinamide (R04144, EC 6.3.4.13). Catalysed by phosphoribosylamine---glycine ligase: purD (ACQVFL_31090).
3. 5'-Phosphoribosylglycinamide <=> 5'-Phosphoribosyl-N-formylglycinamide. 10-Formyltetrahydrofolate + 5'-Phosphoribosylglycinamide <=> Tetrahydrofolate + 5'-Phosphoribosyl-N-formylglycinamide (R04325, EC 2.1.2.2). Catalysed by phosphoribosylglycinamide formyltransferase 1: purN (ACQVFL_25900).
4. 5'-Phosphoribosyl-N-formylglycinamide <=> 2-(Formamido)-N1-(5'-phosphoribosyl)acetamidine. ATP + 5'-Phosphoribosyl-N-formylglycinamide + L-Glutamine + H2O <=> ADP + Orthophosphate + 2-(Formamido)-N1-(5'-phosphoribosyl)acetamidine + L-Glutamate (R04463, EC 6.3.5.3). Catalysed by phosphoribosylformylglycinamidine synthase subunit PurS: purS (ACQVFL_31200); phosphoribosylformylglycinamidine synthase subunit PurQ / glutaminase: purQ (ACQVFL_31205); phosphoribosylformylglycinamidine synthase subunit PurL: purL (ACQVFL_31210).
5. 2-(Formamido)-N1-(5'-phosphoribosyl)acetamidine <=> Aminoimidazole ribotide. ATP + 2-(Formamido)-N1-(5'-phosphoribosyl)acetamidine <=> ADP + Orthophosphate + Aminoimidazole ribotide (R04208, EC 6.3.3.1). Catalysed by phosphoribosylformylglycinamidine cyclo-ligase: purM (ACQVFL_31235).
6. Aminoimidazole ribotide <=> 5-Carboxyamino-1-(5-phospho-D-ribosyl)imidazole. Reaction R07404.
7. 5-Carboxyamino-1-(5-phospho-D-ribosyl)imidazole <=> 1-(5-Phospho-D-ribosyl)-5-amino-4-imidazolecarboxylate. Reaction R07405.
8. 1-(5-Phospho-D-ribosyl)-5-amino-4-imidazolecarboxylate <=> 1-(5'-Phosphoribosyl)-5-amino-4-(N-succinocarboxamide)-imidazole. ATP + 1-(5-Phospho-D-ribosyl)-5-amino-4-imidazolecarboxylate + L-Aspartate <=> ADP + Orthophosphate + 1-(5'-Phosphoribosyl)-5-amino-4-(N-succinocarboxamide)-imidazole (R04591, EC 6.3.2.6). Catalysed by phosphoribosylaminoimidazole-succinocarboxamide synthase: ACQVFL_25480.
9. 1-(5'-Phosphoribosyl)-5-amino-4-(N-succinocarboxamide)-imidazole <=> 1-(5'-Phosphoribosyl)-5-amino-4-imidazolecarboxamide. 1-(5'-Phosphoribosyl)-5-amino-4-(N-succinocarboxamide)-imidazole <=> Fumarate + 1-(5'-Phosphoribosyl)-5-amino-4-imidazolecarboxamide (R04559, EC 4.3.2.2). Catalysed by adenylosuccinate lyase: purB (ACQVFL_31185).
10. 1-(5'-Phosphoribosyl)-5-amino-4-imidazolecarboxamide <=> 1-(5'-Phosphoribosyl)-5-formamido-4-imidazolecarboxamide. 10-Formyltetrahydrofolate + 1-(5'-Phosphoribosyl)-5-amino-4-imidazolecarboxamide <=> Tetrahydrofolate + 1-(5'-Phosphoribosyl)-5-formamido-4-imidazolecarboxamide (R04560, EC 2.1.2.3). Catalysed by phosphoribosylaminoimidazolecarboxamide formyltransferase / IMP cyclohydrolase: purH (ACQVFL_25895).
11. 1-(5'-Phosphoribosyl)-5-formamido-4-imidazolecarboxamide <=> IMP. IMP + H2O <=> 1-(5'-Phosphoribosyl)-5-formamido-4-imidazolecarboxamide (R01127, EC 3.5.4.10). Catalysed by phosphoribosylaminoimidazolecarboxamide formyltransferase / IMP cyclohydrolase: purH.

Reaction sequence 3 (genes listed for only part of it)
1. L-Aspartate <=> 4-Phospho-L-aspartate. Reaction R00480.
2. 4-Phospho-L-aspartate <=> L-Aspartate 4-semialdehyde. L-Aspartate 4-semialdehyde + Orthophosphate + NADP+ <=> 4-Phospho-L-aspartate + NADPH + H+ (R02291, EC 1.2.1.11). Catalysed by aspartate-semialdehyde dehydrogenase: ACQVFL_24430.
3. L-Aspartate 4-semialdehyde <=> (2S,4S)-4-Hydroxy-2,3,4,5-tetrahydrodipicolinate. Reaction R10147.
4. (2S,4S)-4-Hydroxy-2,3,4,5-tetrahydrodipicolinate <=> 2,3,4,5-Tetrahydrodipicolinate. 2,3,4,5-Tetrahydrodipicolinate + NAD+ + H2O <=> (2S,4S)-4-Hydroxy-2,3,4,5-tetrahydrodipicolinate + NADH + H+ (R04198, EC 1.17.1.8). Catalysed by 4-hydroxy-tetrahydrodipicolinate reductase: dapB (ACQVFL_07440). Alternatively: 2,3,4,5-Tetrahydrodipicolinate + NADP+ + H2O <=> (2S,4S)-4-Hydroxy-2,3,4,5-tetrahydrodipicolinate + NADPH + H+ (R04199, EC 1.17.1.8). Catalysed by 4-hydroxy-tetrahydrodipicolinate reductase: dapB.
5. 2,3,4,5-Tetrahydrodipicolinate <=> N-Succinyl-2-L-amino-6-oxoheptanedioate. Succinyl-CoA + 2,3,4,5-Tetrahydrodipicolinate + H2O <=> CoA + N-Succinyl-2-L-amino-6-oxoheptanedioate (R04365, EC 2.3.1.117). Catalysed by 2,3,4,5-tetrahydropyridine-2,6-dicarboxylate N-succinyltransferase: dapD (ACQVFL_25635).
6. N-Succinyl-2-L-amino-6-oxoheptanedioate <=> N-Succinyl-LL-2,6-diaminoheptanedioate. N-Succinyl-LL-2,6-diaminoheptanedioate + 2-Oxoglutarate <=> N-Succinyl-2-L-amino-6-oxoheptanedioate + L-Glutamate (R04475, EC 2.6.1.17). Catalysed by N-succinyldiaminopimelate aminotransferase: ACQVFL_26205.
7. N-Succinyl-LL-2,6-diaminoheptanedioate <=> LL-2,6-Diaminoheptanedioate. N-Succinyl-LL-2,6-diaminoheptanedioate + H2O <=> Succinate + LL-2,6-Diaminoheptanedioate (R02734, EC 3.5.1.18). Catalysed by succinyl-diaminopimelate desuccinylase: dapE (ACQVFL_25630).
8. LL-2,6-Diaminoheptanedioate <=> meso-2,6-Diaminoheptanedioate (R02735, EC 5.1.1.7). Catalysed by diaminopimelate epimerase: dapF (ACQVFL_07765).
9. meso-2,6-Diaminoheptanedioate <=> L-Lysine. meso-2,6-Diaminoheptanedioate <=> L-Lysine + CO2 (R00451, EC 4.1.1.20). Catalysed by diaminopimelate decarboxylase: ACQVFL_00345, lysA (ACQVFL_24985).

Reaction sequence 4 (genes listed for only part of it)
1. alpha-D-Glucose <=> alpha-D-Glucose 6-phosphate. Polyphosphate + alpha-D-Glucose <=> Polyphosphate + alpha-D-Glucose 6-phosphate (R02189, EC 2.7.1.63). Catalysed by polyphosphate glucokinase: ACQVFL_26945.
2. alpha-D-Glucose 6-phosphate <=> D-Fructose 6-phosphate (R13199, EC 5.3.1.9). Catalysed by glucose-6-phosphate isomerase: ACQVFL_21605.
3. D-Fructose 6-phosphate <=> D-Fructose 1,6-bisphosphate. Reaction R00756 or R05805.
4. D-Fructose 1,6-bisphosphate <=> Glycerone phosphate + D-Glyceraldehyde 3-phosphate (R01068, EC 4.1.2.13). Catalysed by fructose-bisphosphate aldolase, class II: fbaA (ACQVFL_31055).
5. Glycerone phosphate <=> D-Glyceraldehyde 3-phosphate. D-Glyceraldehyde 3-phosphate <=> Glycerone phosphate (R01015, EC 5.3.1.1). Catalysed by triosephosphate isomerase (TIM): tpiA (ACQVFL_21635).
6. D-Glyceraldehyde 3-phosphate <=> 3-Phospho-D-glyceroyl phosphate. D-Glyceraldehyde 3-phosphate + Orthophosphate + NAD+ <=> 3-Phospho-D-glyceroyl phosphate + NADH + H+ (R01061, EC 1.2.1.12). Catalysed by glyceraldehyde 3-phosphate dehydrogenase (phosphorylating): gap (ACQVFL_21645).
7. 3-Phospho-D-glyceroyl phosphate <=> 3-Phospho-D-glycerate. Reaction R01512.
8. 3-Phospho-D-glycerate <=> 2-Phospho-D-glycerate. Reaction R01518.
9. 2-Phospho-D-glycerate <=> Phosphoenolpyruvate. 2-Phospho-D-glycerate <=> Phosphoenolpyruvate + H2O (R00658, EC 4.2.1.11). Catalysed by enolase 1/2/3: eno (ACQVFL_04425).
10. Phosphoenolpyruvate <=> Pyruvate. ATP + Pyruvate <=> ADP + Phosphoenolpyruvate (R00200, EC 2.7.1.40). Catalysed by pyruvate kinase: pyk (ACQVFL_21905).

Reaction sequence 5 (genes listed for only part of it)
1. D-Glyceraldehyde 3-phosphate + Pyruvate <=> 1-Deoxy-D-xylulose 5-phosphate. Pyruvate + D-Glyceraldehyde 3-phosphate <=> 1-Deoxy-D-xylulose 5-phosphate + CO2 (R05636, EC 2.2.1.7). Catalysed by 1-deoxy-D-xylulose-5-phosphate synthase: dxs (ACQVFL_08010).
2. 1-Deoxy-D-xylulose 5-phosphate <=> 2-C-Methyl-D-erythritol 4-phosphate. 2-C-Methyl-D-erythritol 4-phosphate + NADP+ <=> 1-Deoxy-D-xylulose 5-phosphate + NADPH + H+ (R05688, EC 1.1.1.267). Catalysed by 1-deoxy-D-xylulose-5-phosphate reductoisomerase: dxr (ACQVFL_07230).
3. 2-C-Methyl-D-erythritol 4-phosphate <=> 4-(Cytidine 5'-diphospho)-2-C-methyl-D-erythritol. Reaction R05633.
4. 4-(Cytidine 5'-diphospho)-2-C-methyl-D-erythritol <=> 2-Phospho-4-(cytidine 5'-diphospho)-2-C-methyl-D-erythritol. 4-(Cytidine 5'-diphospho)-2-C-methyl-D-erythritol + ATP <=> 2-Phospho-4-(cytidine 5'-diphospho)-2-C-methyl-D-erythritol + ADP (R05634, EC 2.7.1.148). Catalysed by 4-diphosphocytidyl-2-C-methyl-D-erythritol kinase: ACQVFL_03805.
5. 2-Phospho-4-(cytidine 5'-diphospho)-2-C-methyl-D-erythritol <=> 2-C-Methyl-D-erythritol 2,4-cyclodiphosphate. 2-Phospho-4-(cytidine 5'-diphospho)-2-C-methyl-D-erythritol <=> 2-C-Methyl-D-erythritol 2,4-cyclodiphosphate + CMP (R05637, EC 4.6.1.12). Catalysed by 2-C-methyl-D-erythritol 2,4-cyclodiphosphate synthase: ispF (ACQVFL_27860).
6. 2-C-Methyl-D-erythritol 2,4-cyclodiphosphate <=> 1-Hydroxy-2-methyl-2-butenyl 4-diphosphate. 2-C-Methyl-D-erythritol 2,4-cyclodiphosphate + 2 Reduced ferredoxin <=> 1-Hydroxy-2-methyl-2-butenyl 4-diphosphate + H2O + 2 Oxidized ferredoxin (R08689, EC 1.17.7.1). Catalysed by (E)-4-hydroxy-3-methylbut-2-enyl-diphosphate synthase: ispG (ACQVFL_07240). Alternatively: 1-Hydroxy-2-methyl-2-butenyl 4-diphosphate + H2O + Oxidized flavodoxin <=> 2-C-Methyl-D-erythritol 2,4-cyclodiphosphate + Reduced flavodoxin (R10859, EC 1.17.7.3). Catalysed by (E)-4-hydroxy-3-methylbut-2-enyl-diphosphate synthase: ispG.
7. 1-Hydroxy-2-methyl-2-butenyl 4-diphosphate <=> Isopentenyl diphosphate. Reaction R05884.
8. Isopentenyl diphosphate <=> Dimethylallyl diphosphate (R01123, EC 5.3.3.2). Catalysed by isopentenyl-diphosphate Delta-isomerase: idi (ACQVFL_00130).

Reaction sequence 6 (genes listed for only part of it)
1. 5-Phospho-alpha-D-ribose 1-diphosphate <=> 1-(5-Phospho-D-ribosyl)-ATP. 1-(5-Phospho-D-ribosyl)-ATP + Diphosphate <=> ATP + 5-Phospho-alpha-D-ribose 1-diphosphate (R01071, EC 2.4.2.17). Catalysed by ATP phosphoribosyltransferase: hisG (ACQVFL_10555).
2. 1-(5-Phospho-D-ribosyl)-ATP <=> Phosphoribosyl-AMP. Reaction R04035.
3. Phosphoribosyl-AMP <=> 5-(5-Phospho-D-ribosylaminoformimino)-1-(5-phosphoribosyl)-imidazole-4-carboxamide. Phosphoribosyl-AMP + H2O <=> 5-(5-Phospho-D-ribosylaminoformimino)-1-(5-phosphoribosyl)-imidazole-4-carboxamide (R04037, EC 3.5.4.19). Catalysed by phosphoribosyl-AMP cyclohydrolase: hisI (ACQVFL_22010).
4. 5-(5-Phospho-D-ribosylaminoformimino)-1-(5-phosphoribosyl)-imidazole-4-carboxamide <=> N-(5'-Phospho-D-1'-ribulosylformimino)-5-amino-1-(5''-phospho-D-ribosyl)-4-imidazolecarboxamide. Reaction R04640.
5. N-(5'-Phospho-D-1'-ribulosylformimino)-5-amino-1-(5''-phospho-D-ribosyl)-4-imidazolecarboxamide <=> D-erythro-1-(Imidazol-4-yl)glycerol 3-phosphate. N-(5'-Phospho-D-1'-ribulosylformimino)-5-amino-1-(5''-phospho-D-ribosyl)-4-imidazolecarboxamide + L-Glutamine <=> D-erythro-1-(Imidazol-4-yl)glycerol 3-phosphate + 1-(5'-Phosphoribosyl)-5-amino-4-imidazolecarboxamide + L-Glutamate (R04558, EC 4.3.2.10). Catalysed by imidazole glycerol-phosphate synthase subunit HisF: hisF (ACQVFL_22085); imidazole glycerol-phosphate synthase subunit HisH: hisH (ACQVFL_22100).
6. D-erythro-1-(Imidazol-4-yl)glycerol 3-phosphate <=> 3-(Imidazol-4-yl)-2-oxopropyl phosphate. Reaction R03457.
7. 3-(Imidazol-4-yl)-2-oxopropyl phosphate <=> L-Histidinol phosphate. Reaction R03243.
8. L-Histidinol phosphate <=> L-Histidinol. L-Histidinol phosphate + H2O <=> L-Histidinol + Orthophosphate (R03013, EC 3.1.3.15). Catalysed by histidinol-phosphatase: hisN (ACQVFL_25440).
9. L-Histidinol <=> L-Histidinal. L-Histidinol + NAD+ <=> L-Histidinal + NADH + H+ (R03012, EC 1.1.1.23). Catalysed by histidinol dehydrogenase: hisD (ACQVFL_22120).
10. L-Histidinal <=> L-Histidine. L-Histidinal + H2O + NAD+ <=> L-Histidine + NADH + H+ (R01163, EC 1.1.1.23). Catalysed by histidinol dehydrogenase: hisD.

Reaction sequence 7 (genes listed for only part of it)
1. 2-Oxoglutarate + Enzyme N6-(lipoyl)lysine => [Dihydrolipoyllysine-residue succinyltransferase] S-succinyldihydrolipoyllysine. 2-Oxoglutarate + Thiamin diphosphate <=> 3-Carboxy-1-hydroxypropyl-ThPP + CO2 (R00621, EC 1.2.4.2). Catalysed by multifunctional 2-oxoglutarate metabolism enzyme: ACQVFL_25250. Then: 3-Carboxy-1-hydroxypropyl-ThPP + Enzyme N6-(lipoyl)lysine <=> [Dihydrolipoyllysine-residue succinyltransferase] S-succinyldihydrolipoyllysine + Thiamin diphosphate (R03316, EC 1.2.4.2). Catalysed by multifunctional 2-oxoglutarate metabolism enzyme: ACQVFL_25250. Alternatively: 2-Oxoglutarate + Enzyme N6-(lipoyl)lysine <=> [Dihydrolipoyllysine-residue succinyltransferase] S-succinyldihydrolipoyllysine + CO2 (R01700, EC 1.2.4.2). Catalysed by multifunctional 2-oxoglutarate metabolism enzyme: ACQVFL_25250.
2. [Dihydrolipoyllysine-residue succinyltransferase] S-succinyldihydrolipoyllysine => Succinyl-CoA + Enzyme N6-(dihydrolipoyl)lysine. Succinyl-CoA + Enzyme N6-(dihydrolipoyl)lysine <=> CoA + [Dihydrolipoyllysine-residue succinyltransferase] S-succinyldihydrolipoyllysine (R02570, EC 2.3.1.61). Catalysed by multifunctional 2-oxoglutarate metabolism enzyme: ACQVFL_25250.
3. Enzyme N6-(dihydrolipoyl)lysine <=> Enzyme N6-(lipoyl)lysine. Enzyme N6-(dihydrolipoyl)lysine + NAD+ <=> Enzyme N6-(lipoyl)lysine + NADH + H+ (R07618, EC 1.8.1.4). Catalysed by dihydrolipoyl dehydrogenase: lpdA (ACQVFL_22750).
* Alternative to steps 1-2: 2-Oxoglutarate <=> Succinyl-CoA. 2 Reduced ferredoxin + Succinyl-CoA + CO2 + 2 H+ <=> 2 Oxidized ferredoxin + 2-Oxoglutarate + CoA (R01197, EC 1.2.7.11, 1.2.7.3). Catalysed by 2-oxoglutarate/2-oxoacid ferredoxin oxidoreductase subunit beta: ACQVFL_03380.
4. Succinyl-CoA <=> Succinate. ATP + Succinate + CoA <=> ADP + Orthophosphate + Succinyl-CoA (R00405, EC 6.2.1.5). Catalysed by succinyl-CoA synthetase alpha subunit: sucD (ACQVFL_25925); succinyl-CoA synthetase beta subunit: sucC (ACQVFL_25930).
5. Succinate <=> Fumarate. Quinone + Succinate <=> Hydroquinone + Fumarate (R02164, EC 1.3.5.1). Catalysed by succinate dehydrogenase flavoprotein subunit: ACQVFL_09495, ACQVFL_25720.
6. Fumarate <=> (S)-Malate. (S)-Malate <=> Fumarate + H2O (R01082, EC 4.2.1.2). Catalysed by fumarate hydratase, class I: ACQVFL_27785.
7. (S)-Malate <=> Oxaloacetate. Reaction R00342 or R00361.

Reaction sequence 8 (genes listed for only part of it)
1. Acetyl-CoA + Oxaloacetate <=> Citrate. Citrate + CoA <=> Acetyl-CoA + H2O + Oxaloacetate (R00351, EC 2.3.3.1). Catalysed by citrate synthase: ACQVFL_12030.
2. Citrate <=> cis-Aconitate. Citrate <=> cis-Aconitate + H2O (R01325, EC 4.2.1.3). Catalysed by aconitate hydratase A / 2-methylisocitrate dehydratase: ACQVFL_21360.
3. cis-Aconitate <=> Isocitrate. Isocitrate <=> cis-Aconitate + H2O (R01900, EC 4.2.1.3). Catalysed by aconitate hydratase A / 2-methylisocitrate dehydratase: ACQVFL_21360.
4. Isocitrate <=> Glyoxylate. Isocitrate <=> Succinate + Glyoxylate (R00479, EC 4.1.3.1). Catalysed by isocitrate/methylisocitrate lyase: aceA (ACQVFL_12885).
5. Acetyl-CoA + Glyoxylate <=> (S)-Malate. (S)-Malate + CoA <=> Acetyl-CoA + H2O + Glyoxylate (R00472, EC 2.3.3.9). Catalysed by malate synthase: aceB (ACQVFL_12890).
6. (S)-Malate <=> Oxaloacetate. Reaction R00342.

Reaction sequence 9 (genes listed for only part of it)
1. D-Fructose 6-phosphate <=> D-Glucosamine 6-phosphate. Reaction R00768.
2. D-Glucosamine 6-phosphate <=> alpha-D-Glucosamine 1-phosphate. Reaction R02060.
3. alpha-D-Glucosamine 1-phosphate <=> N-Acetyl-alpha-D-glucosamine 1-phosphate. Acetyl-CoA + alpha-D-Glucosamine 1-phosphate <=> CoA + N-Acetyl-alpha-D-glucosamine 1-phosphate (R05332, EC 2.3.1.157). Catalysed by bifunctional UDP-N-acetylglucosamine pyrophosphorylase / glucosamine-1-phosphate N-acetyltransferase: glmU (ACQVFL_03845).
4. N-Acetyl-alpha-D-glucosamine 1-phosphate <=> UDP-N-acetyl-alpha-D-glucosamine. UTP + N-Acetyl-alpha-D-glucosamine 1-phosphate <=> Diphosphate + UDP-N-acetyl-alpha-D-glucosamine (R00416, EC 2.7.7.23). Catalysed by bifunctional UDP-N-acetylglucosamine pyrophosphorylase / glucosamine-1-phosphate N-acetyltransferase: glmU.
5. UDP-N-acetyl-alpha-D-glucosamine <=> UDP-N-acetyl-3-(1-carboxyvinyl)-D-glucosamine. Phosphoenolpyruvate + UDP-N-acetyl-alpha-D-glucosamine <=> UDP-N-acetyl-3-(1-carboxyvinyl)-D-glucosamine + Orthophosphate (R00660, EC 2.5.1.7). Catalysed by UDP-N-acetylglucosamine 1-carboxyvinyltransferase: murA (ACQVFL_05970), murA (ACQVFL_22670), murA (ACQVFL_24810).
6. UDP-N-acetyl-3-(1-carboxyvinyl)-D-glucosamine <=> UDP-N-acetylmuramate. UDP-N-acetylmuramate + NAD+ <=> UDP-N-acetyl-3-(1-carboxyvinyl)-D-glucosamine + NADH + H+ (R03191, EC 1.3.1.98). Catalysed by UDP-N-acetylmuramate dehydrogenase: ACQVFL_27185. Alternatively: UDP-N-acetylmuramate + NADP+ <=> UDP-N-acetyl-3-(1-carboxyvinyl)-D-glucosamine + NADPH + H+ (R03192, EC 1.3.1.98). Catalysed by UDP-N-acetylmuramate dehydrogenase: ACQVFL_27185.

Reaction sequence 10 (genes listed for only part of it)
1. D-Fructose 6-phosphate + D-Glyceraldehyde 3-phosphate <=> D-Erythrose 4-phosphate + D-Xylulose 5-phosphate (R01067, EC 2.2.1.1). Catalysed by transketolase: tkt (ACQVFL_21595).
2. D-Erythrose 4-phosphate + D-Fructose 6-phosphate <=> Sedoheptulose 7-phosphate + D-Glyceraldehyde 3-phosphate. Sedoheptulose 7-phosphate + D-Glyceraldehyde 3-phosphate <=> D-Erythrose 4-phosphate + D-Fructose 6-phosphate (R08575, EC 2.2.1.2). Catalysed by transaldolase: tal (ACQVFL_21600).
3. Sedoheptulose 7-phosphate + D-Glyceraldehyde 3-phosphate <=> D-Ribose 5-phosphate + D-Xylulose 5-phosphate (R01641, EC 2.2.1.1). Catalysed by transketolase: tkt.
4. D-Xylulose 5-phosphate <=> D-Ribulose 5-phosphate. D-Ribulose 5-phosphate <=> D-Xylulose 5-phosphate (R01529, EC 5.1.3.1). Catalysed by ribulose-phosphate 3-epimerase: rpe (ACQVFL_10480).
5. D-Ribulose 5-phosphate <=> D-Ribose 5-phosphate. Reaction R01056.

Reaction sequence 11
1. Glycine + Lipoylprotein <=> [Protein]-S8-aminomethyldihydrolipoyllysine + CO2 (R03425, EC 1.4.4.2). Catalysed by glycine cleavage system P protein (glycine dehydrogenase): gcvP (ACQVFL_15015).
2. [Protein]-S8-aminomethyldihydrolipoyllysine + Tetrahydrofolate <=> Dihydrolipoylprotein + 5,10-Methylenetetrahydrofolate + Ammonia (R04125, EC 2.1.2.10). Catalysed by glycine cleavage system T protein (aminomethyltransferase): gcvT (ACQVFL_22735).
3. Dihydrolipoylprotein <=> Lipoylprotein. Dihydrolipoylprotein + NAD+ <=> Lipoylprotein + NADH + H+ (R03815, EC 1.8.1.4). Catalysed by dihydrolipoyl dehydrogenase: lpdA.
4. From the substrate of step 2: Glycine + Tetrahydrofolate <=> Ammonia + 5,10-Methylenetetrahydrofolate. Glycine + Tetrahydrofolate + NAD+ <=> 5,10-Methylenetetrahydrofolate + Ammonia + CO2 + NADH + H+ (R01221, EC 1.4.1.27). Catalysed by glycine cleavage system P protein (glycine dehydrogenase): gcvP; dihydrolipoyl dehydrogenase: lpdA; glycine cleavage system T protein (aminomethyltransferase): gcvT; glycine cleavage system H protein: gcvH (ACQVFL_14965).

Reaction sequence 12
1. Octanoyl-[acp] <=> [Lipoyl-carrier protein E2]-N6-octanoyl-L-lysine. Octanoyl-[acp] + Lipoyl-carrier protein E2 <=> [Lipoyl-carrier protein E2]-N6-octanoyl-L-lysine + Acyl-carrier protein (R12427, EC 2.3.1.181). Catalysed by lipoyl(octanoyl) transferase: lipB (ACQVFL_22785).
2. [Lipoyl-carrier protein E2]-N6-octanoyl-L-lysine <=> Enzyme N6-(dihydrolipoyl)lysine. [Lipoyl-carrier protein E2]-N6-octanoyl-L-lysine + [Fe-S] cluster scaffold protein carrying a [4Fe-4S]2+ cluster + 2 S-Adenosyl-L-methionine + 2 Reduced [2Fe-2S] ferredoxin + 8 H+ <=> Enzyme N6-(dihydrolipoyl)lysine + [Fe-S] cluster scaffold protein + 2 Hydrogen sulfide + 4 Fe2+ + 2 L-Methionine + 2 5'-Deoxyadenosine + 2 Oxidized [2Fe-2S] ferredoxin (R12423, EC 2.8.1.8). Catalysed by lipoyl synthase: lipA (ACQVFL_22815).
3. From the substrate of step 1: Octanoyl-[acp] <=> [Glycine cleavage system H]-N6-octanoyl-L-lysine. Octanoyl-[acp] + Glycine cleavage system H <=> [Glycine cleavage system H]-N6-octanoyl-L-lysine + Acyl-carrier protein (R12428, EC 2.3.1.181). Catalysed by lipoyl(octanoyl) transferase: lipB.
4. [Glycine cleavage system H]-N6-octanoyl-L-lysine <=> Dihydrolipoylprotein. [Glycine cleavage system H]-N6-octanoyl-L-lysine + [Fe-S] cluster scaffold protein carrying a [4Fe-4S]2+ cluster + 2 S-Adenosyl-L-methionine + 2 Reduced [2Fe-2S] ferredoxin + 8 H+ <=> Dihydrolipoylprotein + [Fe-S] cluster scaffold protein + 2 Hydrogen sulfide + 4 Fe2+ + 2 L-Methionine + 2 5'-Deoxyadenosine + 2 Oxidized [2Fe-2S] ferredoxin (R12424, EC 2.8.1.8). Catalysed by lipoyl synthase: lipA.

Reaction sequence 13 (genes listed for only part of it)
1. UDP <=> dUDP. Reaction R02018.
2. dUDP <=> dUTP. ATP + dUDP <=> ADP + dUTP (R02331, EC 2.7.4.6). Catalysed by nucleoside-diphosphate kinase: ndk (ACQVFL_23955).
3. dUTP <=> dUMP. dUTP + H2O <=> dUMP + Diphosphate (R02100, EC 3.6.1.23). Catalysed by dUTP diphosphatase: dut (ACQVFL_07965).
4. dUMP <=> dTMP. 5,10-Methylenetetrahydrofolate + dUMP + NADPH + H+ <=> Tetrahydrofolate + dTMP + NADP+ (R06613, EC 2.1.1.148). Catalysed by thymidylate synthase (FAD): thyX (ACQVFL_07475).
5. dTMP <=> dTDP. Reaction R02094.
6. dTDP <=> dTTP. ATP + dTDP <=> ADP + dTTP (R02093, EC 2.7.4.6). Catalysed by nucleoside-diphosphate kinase: ndk.

Reaction sequence 14 (genes listed for only part of it)
1. Ammonia <=> L-Glutamine. Reaction R00253.
2. L-Glutamine <=> Carbamoyl phosphate. 2 ATP + L-Glutamine + HCO3- + H2O <=> 2 ADP + Orthophosphate + L-Glutamate + Carbamoyl phosphate (R00575, EC 6.3.5.5). Catalysed by carbamoyl-phosphate synthase large subunit: carB (ACQVFL_10395); carbamoyl-phosphate synthase small subunit: carA (ACQVFL_10390).
3. Carbamoyl phosphate <=> L-Citrulline. Carbamoyl phosphate + L-Ornithine <=> Orthophosphate + L-Citrulline (R01398, EC 2.1.3.3). Catalysed by ornithine carbamoyltransferase: argF (ACQVFL_10635).
4. L-Citrulline <=> N-(L-Arginino)succinate. ATP + L-Citrulline + L-Aspartate <=> AMP + Diphosphate + N-(L-Arginino)succinate (R01954, EC 6.3.4.5). Catalysed by argininosuccinate synthase: argG (ACQVFL_12090).
5. N-(L-Arginino)succinate <=> L-Arginine. Reaction R01086.
6. L-Arginine <=> CO2 + Ammonia. L-Arginine + 2 H2O <=> L-Ornithine + CO2 + 2 Ammonia (R13308, EC 3.5.3.27). Catalysed by arginine dihydrolase: ddaH (ACQVFL_25160), ddaH (ACQVFL_29990).

Reaction sequence 15 (genes listed for only part of it)
1. L-Valine <=> 3-Methyl-2-oxobutanoic acid. Reaction R01214.
2. 3-Methyl-2-oxobutanoic acid <=> 2-Dehydropantoate. 5,10-Methylenetetrahydrofolate + 3-Methyl-2-oxobutanoic acid + H2O <=> Tetrahydrofolate + 2-Dehydropantoate (R01226, EC 2.1.2.11). Catalysed by 3-methyl-2-oxobutanoate hydroxymethyltransferase: panB (ACQVFL_22885).
3. 2-Dehydropantoate <=> (R)-Pantoate. Reaction R02472.
4. New starting compound: L-Aspartate <=> beta-Alanine. L-Aspartate <=> beta-Alanine + CO2 (R00489, EC 4.1.1.11). Catalysed by aspartate 1-decarboxylase: panD (ACQVFL_27990).
5. (R)-Pantoate + beta-Alanine <=> Pantothenate. ATP + (R)-Pantoate + beta-Alanine <=> AMP + Diphosphate + Pantothenate (R02473, EC 6.3.2.1). Catalysed by pantoate--beta-alanine ligase: panC (ACQVFL_27995).

Reaction sequence 16 (genes listed for only part of it)
1. 3-Methyl-2-oxobutanoic acid + Acetyl-CoA <=> alpha-Isopropylmalate. alpha-Isopropylmalate + CoA <=> Acetyl-CoA + 3-Methyl-2-oxobutanoic acid + H2O (R01213, EC 2.3.3.13). Catalysed by 2-isopropylmalate synthase: cimA (ACQVFL_06685), leuA (ACQVFL_28495).
2. alpha-Isopropylmalate => (2R,3S)-3-Isopropylmalate. alpha-Isopropylmalate <=> 2-Isopropylmaleate + H2O (R03968, EC 4.2.1.33). Catalysed by 3-isopropylmalate/(R)-2-methylmalate dehydratase large subunit: leuC (ACQVFL_06765); 3-isopropylmalate/(R)-2-methylmalate dehydratase small subunit: leuD (ACQVFL_06770). Then: (2R,3S)-3-Isopropylmalate <=> 2-Isopropylmaleate + H2O (R04001, EC 4.2.1.33). Catalysed by 3-isopropylmalate/(R)-2-methylmalate dehydratase large subunit: leuC; 3-isopropylmalate/(R)-2-methylmalate dehydratase small subunit: leuD.
3. (2R,3S)-3-Isopropylmalate <=> 4-Methyl-2-oxopentanoate. Reaction R04426 then R01652.

Reaction sequence 17
1. Phosphatidylethanolamine <=> Phosphatidyl-N-methylethanolamine. S-Adenosyl-L-methionine + Phosphatidylethanolamine <=> S-Adenosyl-L-homocysteine + Phosphatidyl-N-methylethanolamine (R02056, EC 2.1.1.17). Catalysed by phosphatidylethanolamine/phosphatidyl-N-methylethanolamine N-methyltransferase: ACQVFL_19665.
2. Phosphatidyl-N-methylethanolamine <=> Phosphatidyl-N-dimethylethanolamine. S-Adenosyl-L-methionine + Phosphatidyl-N-methylethanolamine <=> S-Adenosyl-L-homocysteine + Phosphatidyl-N-dimethylethanolamine (R03424, EC 2.1.1.71). Catalysed by phosphatidylethanolamine/phosphatidyl-N-methylethanolamine N-methyltransferase: ACQVFL_19665.
3. Phosphatidyl-N-dimethylethanolamine <=> Phosphatidylcholine. S-Adenosyl-L-methionine + Phosphatidyl-N-dimethylethanolamine <=> S-Adenosyl-L-homocysteine + Phosphatidylcholine (R01320, EC 2.1.1.71). Catalysed by phosphatidylethanolamine/phosphatidyl-N-methylethanolamine N-methyltransferase: ACQVFL_19665.

Reaction sequence 18 (genes listed for only part of it)
1. D-Glucose 1-phosphate <=> UDP-glucose. Reaction R00289.
2. UDP-glucose <=> Amylose. UDP-glucose + Amylose <=> UDP + Amylose (R00292, EC 2.4.1.11). Catalysed by glycogen synthase: ACQVFL_12050, ACQVFL_20865.
3. From the substrate of step 1: D-Glucose 1-phosphate <=> ADP-glucose. ATP + D-Glucose 1-phosphate <=> Diphosphate + ADP-glucose (R00948, EC 2.7.7.27). Catalysed by glucose-1-phosphate adenylyltransferase: glgC (ACQVFL_09345).
4. ADP-glucose <=> Amylose. Reaction R02421.
5. Amylose <=> Starch (R02110, EC 2.4.1.18). Catalysed by 1,4-alpha-glucan branching enzyme: glgB (ACQVFL_09320).

Reaction sequence 19 (genes listed for only part of it)
1. L-Ornithine <=> L-Glutamate 5-semialdehyde. L-Ornithine + 2-Oxoglutarate <=> L-Glutamate 5-semialdehyde + L-Glutamate (R00667, EC 2.6.1.13). Catalysed by ornithine--oxo-acid transaminase: rocD (ACQVFL_25165).
2. L-Glutamate 5-semialdehyde <=> (S)-1-Pyrroline-5-carboxylate. L-Glutamate 5-semialdehyde <=> (S)-1-Pyrroline-5-carboxylate + H2O (R03314). Non-enzymatic.
3. (S)-1-Pyrroline-5-carboxylate <=> L-Proline. L-Proline + NAD+ <=> (S)-1-Pyrroline-5-carboxylate + NADH + H+ (R01248, EC 1.5.1.2). Catalysed by pyrroline-5-carboxylate reductase: proC (ACQVFL_22440). Alternatively: L-Proline + NADP+ <=> (S)-1-Pyrroline-5-carboxylate + NADPH + H+ (R01251, EC 1.5.1.2). Catalysed by pyrroline-5-carboxylate reductase: proC.
4. L-Proline <=> (S)-1-Pyrroline-5-carboxylate. Reaction R01253.

Reaction sequence 20 (genes listed for only part of it)
1. IMP <=> N6-(1,2-Dicarboxyethyl)-AMP. Reaction R01135.
2. N6-(1,2-Dicarboxyethyl)-AMP <=> AMP. N6-(1,2-Dicarboxyethyl)-AMP <=> Fumarate + AMP (R01083, EC 4.3.2.2). Catalysed by adenylosuccinate lyase: purB.
3. AMP => ADP. Reaction R00127 or R00333.
4. ADP <=> ATP. ATP + NDP <=> ADP + Nucleoside triphosphate (R00331, EC 2.7.4.6). Catalysed by nucleoside-diphosphate kinase: ndk.

Reaction sequence 21 (genes listed for only part of it)
1. Sulfate <=> Adenylyl sulfate. ATP + Sulfate <=> Diphosphate + Adenylyl sulfate (R00529, EC 2.7.7.4). Catalysed by bifunctional enzyme CysN/CysC: cysN (ACQVFL_03875); sulfate adenylyltransferase subunit 2: cysD (ACQVFL_03870); sulfate adenylyltransferase: cysC (ACQVFL_25830).
2. Adenylyl sulfate <=> 3'-Phosphoadenylyl sulfate. ATP + Adenylyl sulfate <=> ADP + 3'-Phosphoadenylyl sulfate (R00509, EC 2.7.1.25). Catalysed by bifunctional enzyme CysN/CysC: cysN.
3. 3'-Phosphoadenylyl sulfate <=> Sulfite. Reaction R02021.
4. Sulfite <=> Hydrogen sulfide. Reaction R00858 or R00859.

Reaction sequence 22 (genes listed for only part of it)
1. beta-D-Glucose 6-phosphate <=> D-Glucono-1,5-lactone 6-phosphate. Reaction R02736 or R10907.
2. D-Glucono-1,5-lactone 6-phosphate <=> 6-Phospho-D-gluconate. D-Glucono-1,5-lactone 6-phosphate + H2O <=> 6-Phospho-D-gluconate (R02035, EC 3.1.1.31). Catalysed by 6-phosphogluconolactonase: pgl (ACQVFL_21620).
3. 6-Phospho-D-gluconate <=> D-Ribulose 5-phosphate. 6-Phospho-D-gluconate + NADP+ <=> D-Ribulose 5-phosphate + CO2 + NADPH + H+ (R01528, EC 1.1.1.44). Catalysed by 6-phosphogluconate dehydrogenase: gndA (ACQVFL_23685), gnd (ACQVFL_30325). Alternatively: 6-Phospho-D-gluconate + NAD+ <=> D-Ribulose 5-phosphate + CO2 + NADH + H+ (R10221, EC 1.1.1.343). Catalysed by 6-phosphogluconate dehydrogenase: gndA, gnd.
4. D-Ribulose 5-phosphate <=> D-Xylulose 5-phosphate. Reaction R01529 (rpe), as in step 4 of reaction sequence 10.
5. From the product of step 3: D-Ribulose 5-phosphate <=> D-Ribose 5-phosphate. Reaction R01056.
6. D-Ribose 5-phosphate + D-Xylulose 5-phosphate <=> Sedoheptulose 7-phosphate + D-Glyceraldehyde 3-phosphate. Reaction R01641 (tkt), as in step 3 of reaction sequence 10.
7. Sedoheptulose 7-phosphate + D-Glyceraldehyde 3-phosphate <=> D-Erythrose 4-phosphate + D-Fructose 6-phosphate. Reaction R08575 (tal), as in step 2 of reaction sequence 10.
8. D-Erythrose 4-phosphate + D-Xylulose 5-phosphate <=> D-Fructose 6-phosphate + D-Glyceraldehyde 3-phosphate. Reaction R01067 (tkt), as in step 1 of reaction sequence 10.

Name of this pathway: Metabolic pathways - Verrucosispora sp. TAA-831
KEGG pathway vet01100
Class: Pathway map
